Tetrahydrobiopterin metabolism in Escherichia coli KTE211
Subsystem of AGORA2 Escherichia coli KTE211, a genome-scale metabolic model of Escherichia coli KTE211, version 2.01. It holds 3 reactions and 2 genes.

reaction | equation | compartment | EC | gene rule | PMID
6, 7-Dihydropteridine Reductase | 6,7-dihydrobiopterin + H+ + NADH -> NAD+ + 5,6,7,8-tetrahydrobiopterin | cytosol | 1.5.1.34 | A15W_RS17340 | -
GTP Cyclohydrolase I | GTP + H2O -> 7,8-dihydroneopterin 3-triphosphate(4-) + Formate + H+ | cytosol | 3.5.4.16 | 1181757.3.2795_1.peg | -
NADPH:6, 7-Dihydropteridine Oxidoreductase Ec:1.5.1.34 | 6,7-dihydrobiopterin + H+ + NADPH -> NADP+ + 5,6,7,8-tetrahydrobiopterin | cytosol | - | A15W_RS17340 | -

Genes: A15W_RS17340, 1181757.3.2795_1.peg